SRR9206363.asm1 (Gibbons-Lab/2021_microbiome_course_data): Terpenoid backbone biosynthesis
Organism: an organism or community that the file does not name
3 reactions and 3 genes.
The model file names no subsystems; reactions are grouped by the subsystem or pathway that their identifiers have in BiGG, VMH, KEGG or MetaCyc, so a group may be only a fragment of its pathway.

- Geranylgeranyl diphosphate + Isopentenyl diphosphate => All trans Pentaprenyl diphosphate + Diphosphate in the cytosol. Geranylgeranyltranstransferase (EC 2.5.1.81), encoded by k141_42_124 or k141_91_10. Rhea 25694, 25695; KEGG R07475; MetaNetX MNXR100137.
- Isopentenyl diphosphate + All trans Pentaprenyl diphosphate => All trans Hexaprenyl diphosphate + Diphosphate in the cytosol. Trans pentaprenyltranstransferase (EC 2.5.1.-), encoded by k141_91_10. Rhea 22632, 22633; KEGG R05613; MetaNetX MNXR103150.
- 2-C-methyl-D-erythritol 2,4-cyclodiphosphate + Nicotinamide adenine dinucleotide phosphate - reduced => 1-hydroxy-2-methyl-2-(E)-butenyl 4-diphosphate + H2O + Nicotinamide adenine dinucleotide phosphate in the cytosol. 2C-methyl-D-erythritol 2,4 cyclodiphosphate dehydratase, encoded by k141_67_78. MetaNetX MNXR101451.